Reactions with no subsystem in Staphylococcus aureus M1093
Subsystem of AGORA2 Staphylococcus aureus M1093, a genome-scale metabolic model of Staphylococcus aureus M1093, version 2.01. It holds 13 reactions and 19 genes.

1. ATP synthase (four protons for one ATP), EC 3.6.3.14
   ADP [cytosol] + 4 H+ [extracellular space] + phosphate [cytosol] => ATP [cytosol] + H2O [cytosol] + 3 H+ [cytosol]
   Genes: U5O_RS12625 and unknown genes and U5O_RS12635 and U5O_RS12620 and U5O_RS12630 and U5O_RS12640

2. cytochrome oxidase bd (ubiquinol-8: 2 protons), EC 1.10.3.14
   2 H+ [cytosol] + 0.5 O2 [cytosol] + Ubiquinol-8 [cytosol] => H2O [cytosol] + 2 H+ [extracellular space] + Ubiquinone-8 [cytosol]
   Genes: 1158467.3.778_17.peg or 1158467.3.779.peg

3. hydrogenase (ubiquinone-8: 2 protons), EC 1.12.99.6
   Hydrogen [cytosol] + 2 H+ [cytosol] + Ubiquinone-8 [cytosol] => 2 H+ [extracellular space] + Ubiquinol-8 [cytosol]
   Genes: unknown genes and U5O_RS07900 and unknown genes

4. NADH dehydrogenase (ubiquinone-8 ), EC 1.6.5.3
   H+ + NADH + Ubiquinone-8 => NAD+ + Ubiquinol-8  (cytosol)
   Genes: (U5O_RS07195 or U5O_RS07180) or U5O_RS04725

5. Nitrate reductase (Ubiquinol-8), EC 1.7.99.4
   2 H+ [cytosol] + Nitrate [cytosol] + Ubiquinol-8 [cytosol] => H2O [cytosol] + 2 H+ [extracellular space] + Nitrite [cytosol] + Ubiquinone-8 [cytosol]
   Genes: 1158467.3.1991_3.peg or 1158467.3.1992_4.peg or 1158467.3.1993_2.peg or 1158467.3.1994_1.peg

6. Cytochrome oxidase, proton pump (Menaquinol), EC 1.10.3.12
   4 H+ [cytosol] + Menaquinol 8 [cytosol] + 0.5 O2 [cytosol] => H2O [cytosol] + 4 H+ [extracellular space] + Menaquinone 8 [cytosol]
   Genes: 1158467.3.750_10.peg or 1158467.3.751_9.peg or 1158467.3.752_11.peg or 1158467.3.753_12.peg

7. NADH dehydrogenase (menaquinone-8 & 0 protons), EC 1.6.5.3
   H+ + Menaquinone 8 + NADH => Menaquinol 8 + NAD+  (cytosol)
   Genes: (U5O_RS07180 or U5O_RS07195) or U5O_RS04725

8. cytochrome oxidase bd (menaquinol-8: 2 protons), EC 1.10.3.12
   2 H+ [cytosol] + Menaquinol 8 [cytosol] + 0.5 O2 [cytosol] => H2O [cytosol] + 2 H+ [extracellular space] + Menaquinone 8 [cytosol]
   Genes: 1158467.3.778_17.peg or 1158467.3.779.peg

9. bio1
   0.0079397 10-Formyltetrahydrofolate + 0.0079397 2-Demethylmenaquinone 8 + 0.0079397 5-Methyltetrahydrofolate + 0.0079397 acyl carrier protein + 0.0018061 Peptidoglycan polymer (n subunits) + 0.0079397 Adenosylcobalamin + 0.0018061 Anteisoheptadecanoyllipoteichoic acid (n=24), linked, unsubstituted + 0.0018061 Anteisoheptadecanoyllipoteichoic acid (n=24), linked, N-acetyl-D-glucosamine + 0.0018061 Anteisoheptadecanoyllipoteichoic acid (n=24), linked, D-alanine substituted + 0.0018061 Anteisoheptadecanoyllipoteichoic acid (n=24), linked, glucose substituted + 0.26756 L-alanine + 0.0079397 S-Adenosyl-L-methionine + 0.1934 L-arginine + 0.14833 L-asparagine + 0.14833 L-aspartate + 41.2914 ATP + 0.0079397 calcium(2+) + 0.0079397 Chloride + 0.0085871 cardiolipin (tetraoctadecanoyl, n-C18:0) + 0.0085871 cardiolipin (14-methyl-hexadecanoyl, anteiso-C17) + 0.0085871 cardiolipin (15-methyl-hexadecanoyl, iso-C17) + 0.0079397 CoA + 0.0079397 Co2+ + 0.026124 CTP + 0.0079397 Cu2+ + 0.056954 L-cysteine + 0.017981 dATP + 0.0088966 dCTP + 0.0088966 dGTP + DNA replication + 0.017981 dTTP + 0.0079397 FAD + 0.0079397 Fe2+ + 0.0079397 Fe3+ + 0.261 L-glutamine + 0.261 L-glutamate + 0.40933 Glycine + 0.0018061 glycerol teichoic acid (n=45), linked, unsubstituted + 0.0018061 glycerol teichoic acid (n=45), linked, D-ala substituted + 0.0018061 glycerol teichoic acid (n=45), linked, glucose substituted + 0.0079397 Reduced glutathione + 0.042403 GTP + 41.257 H+ + 0.081948 L-histidine + 0.0018061 Isoheptadecanoyllipoteichoic acid (n=24), linked, unsubstituted + 0.0018061 Isoheptadecanoyllipoteichoic acid (n=24), linked, N-acetyl-D-glucosamine + 0.0018061 Isoheptadecanoyllipoteichoic acid (n=24), linked, D-alanine substituted + 0.0018061 Isoheptadecanoyllipoteichoic acid (n=24), linked, glucose substituted + 0.27043 L-isoleucine + 0.0079397 potassium + 0.34746 L-leucine + 0.3237 L-lysine + 0.1135 L-methionine + 0.0079397 magnesium + 0.0079397 Mn2+ + 0.0079397 Menaquinone 8 + 0.0079397 NAD+ + 0.0079397 NADP+ + 0.0085871 phosphatidylethanolamine (dioctadecanoyl, n-C18:0) + 0.0085871 Phosphatidylethanolamine (14-methyl-hexadecanoyl, anteiso-C17) + 0.0085871 Phosphatidylethanolamine (15-methyl-hexadecanoyl, iso-C17) + 0.0085871 Phosphatidylglycerol (dioctadecanoyl, n-C18:0) + 0.0085871 Phosphatidylglycerol (14-methyl-hexadecanoyl, anteiso-C17) + 0.0085871 Phosphatidylglycerol (15-methyl-hexadecanoyl, iso-C17) + 0.17619 L-phenylalanine + 0.0079397 Protoheme + 0.16103 L-proline + Protein biosynthesis + 0.0079397 Putrescine + 0.0079397 Pyridoxal 5-phosphate + 0.0079397 Ubiquinone-8 + 0.0079397 Riboflavin + RNA transcription + 0.21675 L-serine + 0.0079397 Siroheme + 0.0079397 sulfate + 0.0079397 Spermidine + 0.0018061 Stearoyllipoteichoic acid (n=24), linked, unsubstituted + 0.0018061 Stearoyllipoteichoic acid (n=24), linked, N-acetyl-D-glucosamine + 0.0018061 Stearoyllipoteichoic acid (n=24), linked, D-alanine substituted + 0.0018061 Stearoyllipoteichoic acid (n=24), linked, glucose substituted + 0.0018061 minor teichoic acid (acetylgalactosamine glucose phosphate, n=30) + 0.001806 teichuronic acid (GlcA + GalNac, 45 repeating unit) + 0.0079397 5,6,7,8-Tetrahydrofolate + 0.0079397 Thiamine diphosphate + 0.18684 L-threonine + 0.054496 L-tryptophan + 0.11104 L-tyrosine + 0.0018061 Undecaprenyl diphosphate + 0.001806 UDP-D-glucuronate + 0.028225 UTP + 0.30772 L-valine + 0.0079397 Zinc => 0.0072242 Peptidoglycan polymer (n-1 subunits) + 41.257 ADP + 0.0079397 apoprotein + Produced biomass + 0.0079397 Cobinamide + 0.0079397 5,6-Dimethylbenzimidazole + 45.354 H2O + 41.2491 phosphate + 0.1849 Diphosphate  (cytosol)

10. Nitrate reductase (Menaquinol-8), EC 1.7.99.4
   2 H+ [cytosol] + Menaquinol 8 [cytosol] + Nitrate [cytosol] => H2O [cytosol] + 2 H+ [extracellular space] + Menaquinone 8 [cytosol] + Nitrite [cytosol]
   Genes: 1158467.3.1991_3.peg or 1158467.3.1992_4.peg or 1158467.3.1993_2.peg or 1158467.3.1994_1.peg

11. Trimethylamine N-oxide reductase (menaquinol 8), EC 1.6.6.9
   H+ + Menaquinol 8 + Trimethylamine N-oxide => H2O + Menaquinone 8 + trimethylamine  (cytosol)

12. NADH dehydrogenase (demethylmenaquinone-8 & 0 protons), EC 1.6.5.3
   2-Demethylmenaquinone 8 + H+ + NADH => 2-Demethylmenaquinol 8 + NAD+  (cytosol)
   Genes: (U5O_RS07180 or U5O_RS07195) or U5O_RS04725

13. Trimethylamine N-oxide reductase (demethylmenaquinol 8), EC 1.6.6.9
   2-Demethylmenaquinol 8 + H+ + Trimethylamine N-oxide => 2-Demethylmenaquinone 8 + H2O + trimethylamine  (cytosol)